B_fragilis_HM_711 (behzadk/ParaGEM): Butanoate metabolism
Organism: an organism or community that the file does not name
3 reactions and 3 genes.
The model file names no subsystems; reactions are grouped by the subsystem or pathway that their identifiers have in BiGG, VMH, KEGG or MetaCyc, so a group may be only a fragment of its pathway.

1. Butyrate kinase (BUTKr), EC 2.7.2.7
   ATP + Butyrate (n-C4:0) => ADP + Butanoyl phosphate  (cytosol)
   Genes: EIY88961_1

2. Phosphate butyryltransferase (PBUTT), EC 2.3.1.19
   Butanoyl-CoA + Phosphate <=> CoA + Butanoyl phosphate  (cytosol)
   Genes: EIY88960_1

3. HCO3 equilibration reaction (HCO3E), EC 4.2.1.1
   CO2 + H2O <=> H+ + Bicarbonate  (cytosol)
   Genes: EIY92037_1 (can also be spontaneous)